One subsystem of Path2Models BMID000000142814, a genome-scale metabolic model of Escherichia coli APEC O78: 12 reactions and 13 genes.
The model assigns no subsystems; reactions are grouped by the KEGG pathway of their KEGG reaction, so a group may be only a fragment of its pathway. Arrows are two-way because the pipeline did not curate directions.

reaction | equation | compartment | EC | gene rule | PMID
ATP:(R)-glycerate 3-phosphotransferase | H(+) + 3-phospho-D-glycerate + ADP <=> D-glycerate + ATP | intracellular | 2.7.1.31 | APECO78_06065 or APECO78_19455 | -
ATP:glycerone phosphotransferase | H(+) + ADP + glycerone phosphate <=> ATP + glycerone | intracellular | 2.7.1.29 | APECO78_09860 or APECO78_09865 | -
glycerol:NAD+ 2-oxidoreductase | H(+) + NADH(2-) + glycerone <=> NAD(+) + alditol | intracellular | 1.1.1.1, 1.1.1.14, 1.1.1.287, 1.1.1.6, 1.1.99.22 | APECO78_00520 | -
ATP:glycerol 3-phosphotransferase | H(+) + sn-glycerol 3-phosphate(2-) + ADP <=> ATP + alditol | intracellular | 2.7.1.30 | APECO78_00385 | -
glycerol:NADP+ 2-oxidoreductase (glycerone-forming) | H(+) + glycerone + NADPH <=> NADP(+) + alditol | intracellular | 1.1.1.-, 1.1.1.156 | APECO78_00520 | -
sn-glycerol-3-phosphate phosphohydrolase | H2O + sn-glycerol 3-phosphate(2-) <=> alditol + phosphate | intracellular | 3.1.3.21 | APECO78_00385 | -
Digalactosyl-diacylglycerol galactohydrolase | 3-[alpha-D-galactosyl-(1->6)-beta-D-galactosyl]-1,2-diacyl-sn-glycerol + H2O <=> D-galactopyranose + 1,2-diacyl-3-beta-D-galactosyl-sn-glycerol | intracellular | 3.2.1.22 | APECO78_01525 | -
acyl-CoA:1-acyl-sn-glycerol-3-phosphate 2-O-acyltransferase | a 1,2-diacylglycerol-3-phosphate + CoA <=> 1-acyl-sn-glycerol 3-phosphate + acyl-CoA | intracellular | 2.3.1.51 | APECO78_18870 | -
acyl-CoA:sn-glycerol-3-phosphate 1-O-acyltransferase | CoA + 1-acyl-sn-glycerol 3-phosphate <=> acyl-CoA + sn-glycerol 3-phosphate(2-) | intracellular | 2.3.1.15 | APECO78_01025 or APECO78_09410 or APECO78_19105 | -
Phosphatidylglycerol:membrane-derived-oligosaccharide-D-glucose glycerophosphotransferase | Diglucosyl-diacylglycerol + sn-glycerol 3-phosphate(2-) <=> Glycerophosphoglycoglycerolipid + 1,2-diacyl-sn-glycerol | intracellular | 2.7.8.20 | APECO78_02950 | -
ATP:1,2-diacylglycerol 3-phosphotransferase | H(+) + a 1,2-diacylglycerol-3-phosphate + ADP <=> ATP + 1,2-diacyl-sn-glycerol | intracellular | 2.7.1.107 | APECO78_01030 | -
1,2-diacyl-sn-glycerol 3-phosphate phosphohydrolase | 1,2-diacyl-sn-glycerol + phosphate <=> a 1,2-diacylglycerol-3-phosphate + H2O | intracellular | 3.1.3.4, 3.1.3.81 | APECO78_01030 | -

Subsystem: Glycerolipid metabolism